Vitamin B6 metabolism in [Ruminococcus] sp. CAG:60 / Blautia sp. 2789STDY5608836 (metagenomic species pangenome msp_0244)
Subsystem of Gut microbiome atlas model msp_0244, a genome-scale metabolic model of [Ruminococcus] sp. CAG:60 / Blautia sp. 2789STDY5608836 (metagenomic species pangenome msp_0244). It holds 7 reactions.
The model file names no subsystems; reactions are grouped by the subsystem or pathway that their identifiers have in BiGG, VMH, KEGG or MetaCyc, so a group may be only a fragment of its pathway.

- ATP + Pyridoxal => ADP + Pyridoxal phosphate in the cytosol. ATP:pyridoxal 5'-phosphotransferase (EC 2.7.1.35), no gene assigned.
- NADPH + H+ + Pyridoxal => NADP + Pyridoxol in the cytosol. Pyridoxine:NADP+ 4-oxidoreductase (EC 1.1.1.65), no gene assigned.
- ATP + Pyridoxol => ADP + Pyridoxine phosphate in the cytosol. ATP:pyridoxal 5'-phosphotransferase (EC 2.7.1.35), no gene assigned.
- ATP + PM => ADP + Pyridoxamine phosphate in the cytosol. ATP:pyridoxal 5'-phosphotransferase (EC 2.7.1.35), no gene assigned.
- 2-Oxoglutarate + 4-(Phosphonooxy)-threonine <=> L-Glutamate + 2-Oxo-3-hydroxy-4-phosphobutanoate in the cytosol. O-Phospho-4-hydroxy-L-threonine:2-oxoglutarate aminotransferase (EC 2.6.1.52), no gene assigned.
- H2O + 4-(Phosphonooxy)-threonine => Phosphate + H+ + 4-Hydroxy-L-threonine in the cytosol. O-Phospho-4-hydroxy-L-threonine phospho-lyase (adding water) (EC 4.2.3.1), no gene assigned.
- 1-deoxy-D-xylulose5-phosphate + 3-Amino-2-oxopropyl phosphate => 2 H2O + Phosphate + 2 H+ + Pyridoxine phosphate in the cytosol. pyridoxine 5'-phosphate synthase (EC 2.6.99.2), no gene assigned.